One subsystem of KBase model GCF_000023865.1, a genome-scale metabolic model of Saccharomonospora viridis DSM 43017: 11 reactions and 18 genes.
The model file names no subsystems; reactions are grouped by the subsystem or pathway that their identifiers have in BiGG, VMH, KEGG or MetaCyc, so a group may be only a fragment of its pathway.

- 2-Oxoglutarate + L-histidinol-phosphate ⇌ L-Glutamate + imidazole acetol-phosphate in the cytosol. 5-Amino-2-oxopentanoate:2-oxoglutarate aminotransferase (EC 2.6.1.9), encoded by SVIR_RS00905 and SVIR_RS05310. KEGG R03243.
- ATP + PRPP → PPi + H+ + Phosphoribosyl-ATP in the cytosol. 1-(5-phospho-D-ribosyl)-ATP:diphosphate phospho-alpha-D-ribosyl-transferase (EC 2.4.2.17), encoded by SVIR_RS10810. KEGG R01071.
- H2O + Phosphoribosyl-ATP → PPi + 2 H+ + Phosphoribosyl-AMP in the cytosol. Phosphoribosyl-ATP pyrophosphohydrolase (EC 3.6.1.31), encoded by SVIR_RS13745 and SVIR_RS10815. KEGG R04035.
- H2O + Phosphoribosyl-AMP ⇌ phosphoribosylformiminoaicar-phosphate in the cytosol. 1-(5-phospho-D-ribosyl)-AMP 1,6-hydrolase (EC 3.5.4.19), encoded by SVIR_RS13745 and SVIR_RS10815. KEGG R04037.
- H+ + phosphoribosylformiminoaicar-phosphate ⇌ phosphoribulosylformimino-AICAR-phosphate in the cytosol. N-(5'-Phospho-D-ribosylformimino)-5-amino-1- (5''-phospho-D-ribosyl)-4-imidazolecarboxamide ketol-isomerase (EC 5.3.1.16), encoded by SVIR_RS13765. KEGG R04640.
- L-Glutamine + phosphoribulosylformimino-AICAR-phosphate → L-Glutamate + 2 H+ + D-erythro-imidazol-glycerol-phosphate + AICAR in the cytosol. Imidazole-glycerol-3-phosphate synthase (EC 2.4.2.-, 4.1.3.-, 4.3.2.10), encoded by SVIR_RS13770 and SVIR_RS13750. KEGG R04558.
- D-erythro-imidazol-glycerol-phosphate → H2O + imidazole acetol-phosphate in the cytosol. D-erythro-1-(Imidazol-4-yl)glycerol 3-phosphate hydro-lyase (EC 4.2.1.19), encoded by SVIR_RS05315. KEGG R03457.
- H2O + L-histidinol-phosphate → Phosphate + L-Histidinol in the cytosol. L-Histidinol-phosphate phosphohydrolase (EC 3.1.3.15), encoded by SVIR_RS02925 or SVIR_RS05490. KEGG R03013.
- NAD + L-Histidinol ⇌ NADH + H+ + L-Histidinal in the cytosol. L-Histidinol:NAD+ oxidoreductase (EC 1.1.1.23), encoded by SVIR_RS05305. KEGG R03012.
- H2O + NAD + L-Histidinal → NADH + 2 H+ + L-Histidine in the cytosol. L-Histidinal:NAD+ oxidoreductase (EC 1.1.1.23), encoded by SVIR_RS05305. KEGG R01163.
- H2O + NAD + Imidazole acetaldehyde → NADH + 2 H+ + 4-Imidazoleacetate in the cytosol. Imidazole acetaldehyde:NAD+ oxidoreductase (EC 1.2.1.3), encoded by SVIR_RS02690 and SVIR_RS02695 and SVIR_RS12060 and SVIR_RS08685 and SVIR_RS08230 and SVIR_RS18630. KEGG R04065.

Subsystem: Histidine metabolism